Pyrimidine synthesis in Bacillus atrophaeus 1942
Subsystem of AGORA2 Bacillus atrophaeus 1942, a genome-scale metabolic model of Bacillus atrophaeus 1942, version 2.01. It holds 21 reactions and 18 genes.

1. Carbamoyl-Phosphate Synthase (Glutamine-Hydrolysing), EC 6.3.5.5
   2 ATP + L-glutamine + H2O + Bicarbonate → 2 ADP + Carbamoyl phosphate + L-glutamate + 2 H+ + phosphate  (cytosol)
   Genes: 720555.4.1136_4.peg or 720555.4.1137_1.peg or 720555.4.1138_1.peg or 720555.4.665_4.peg or 720555.4.666_1.peg

2. aspartate carbamoyltransferase, EC 2.1.3.2
   L-aspartate + Carbamoyl phosphate → N-Carbamoyl-L-aspartate + H+ + phosphate  (cytosol)
   Genes: 720555.4.1134_5.peg

3. Dihydroorotase, EC 3.5.2.3
   (S)-dihydroorotate + H2O ⇌ N-Carbamoyl-L-aspartate + H+  (cytosol)
   Genes: 720555.4.1135_6.peg

4. CTP Synthase (Glutamine), EC 6.3.4.2
   ATP + L-glutamine + H2O + UTP → ADP + CTP + L-glutamate + 2 H+ + phosphate  (cytosol)
   Genes: 720555.4.3361_19.peg

5. Orotidine-5-phosphate pyrophosphate phosphoribosyltransferase, EC 2.4.2.10
   Orotate + 5-Phospho-alpha-D-ribose 1-diphosphate → Orotidine 5-phosphate + Diphosphate  (cytosol)
   Genes: 720555.4.1142_13.peg

6. Orotidine-5-Phosphate Decarboxylase, EC 4.1.1.23
   H+ + Orotidine 5-phosphate → CO2 + UMP  (cytosol)
   Genes: 720555.4.1141_14.peg

7. Uridine Kinase (ATP:Uridine), EC 2.7.1.213, 2.7.1.48
   ATP + Uridine → ADP + H+ + UMP  (cytosol)
   Genes: BATR1942_RS10790 or udk

8. cytidine kinase (dCTP:Cytidine), EC 2.7.1.48
   Cytidine + dCTP → CMP + dCDP + H+  (cytosol)
   Genes: BATR1942_RS10790

9. cytidine kinase (dUTP:Cytidine), EC 2.7.1.48
   Cytidine + dUTP → CMP + dUDP + H+  (cytosol)
   Genes: BATR1942_RS10790

10. cytidine kinase (dATP:Cytidine), EC 2.7.1.48
   Cytidine + dATP → CMP + dADP + H+  (cytosol)
   Genes: BATR1942_RS10790

11. cytidine kinase (dGTP:Cytidine), EC 2.7.1.48
   Cytidine + dGTP → CMP + dGDP + H+  (cytosol)
   Genes: BATR1942_RS10790

12. cytidine kinase (dTTP:Cytidine), EC 2.7.1.48
   Cytidine + dTTP → CMP + dTDP + H+  (cytosol)
   Genes: BATR1942_RS10790

13. uridine kinase (GTP:Uridine), EC 2.7.1.48
   GTP + Uridine → GDP + H+ + UMP  (cytosol)
   Genes: BATR1942_RS10790 or udk

14. uridine kinase (ITP:Uridine), EC 2.7.1.48
   ITP(3-) + Uridine → H+ + IDP(3-) + UMP  (cytosol)
   Genes: BATR1942_RS10790 or udk

15. uridine kinase (UTP:Uridine), EC 2.7.1.48
   Uridine + UTP → H+ + UDP + UMP  (cytosol)
   Genes: BATR1942_RS10790

16. uridine kinase (dCTP:Uridine), EC 2.7.1.48
   dCTP + Uridine → dCDP + H+ + UMP  (cytosol)
   Genes: BATR1942_RS10790

17. uridine kinase (dUTP:Uridine), EC 2.7.1.48
   dUTP + Uridine → dUDP + H+ + UMP  (cytosol)
   Genes: BATR1942_RS10790

18. uridine kinase (dATP:Uridine), EC 2.7.1.48
   dATP + Uridine → dADP + H+ + UMP  (cytosol)
   Genes: BATR1942_RS10790

19. uridine kinase (dGTP:Uridine), EC 2.7.1.48
   dGTP + Uridine → dGDP + H+ + UMP  (cytosol)
   Genes: BATR1942_RS10790

20. uridine kinase (dTTP:Uridine), EC 2.7.1.48
   dTTP + Uridine → dTDP + H+ + UMP  (cytosol)
   Genes: BATR1942_RS10790

21. yUMP synthetase, EC 4.2.1.70
   alpha-D-Ribose 5-phosphate + uracil ⇌ H2O + Pseudouridine 5-phosphate  (cytosol)
   Genes: (BATR1942_RS18645 and BATR1942_RS05930) or (BATR1942_RS05325 and BATR1942_RS12185 and unknown genes and (BATR1942_RS08930 or rluB))